Histidine metabolism in Bacteroides fragilis
Subsystem of 817.86 (emmamglass/PATHGENN), a genome-scale metabolic model of Bacteroides fragilis. It holds 16 reactions and 19 genes.
The model file names no subsystems; reactions are grouped by the subsystem or pathway that their identifiers have in BiGG, VMH, KEGG or MetaCyc, so a group may be only a fragment of its pathway.
The model names genes by KEGG entries, such as bfr:BF3190. These are probably homologs, not this organism's own genes.

1. Phosphoribosyladenosine Triphosphate:Pyrophosphate Phosphoribosyltransferase, EC 2.4.2.17
   ATP + PRPP → PPi + H+ + Phosphoribosyl-ATP  (cytosol)
   Genes: bfr:BF3190

2. Phosphoribosyl-Atp Pyrophosphatase, EC 3.6.1.31
   Phosphoribosyl-ATP + H2O → Phosphoribosyl-AMP + PPi + 2 H+  (cytosol)
   Genes: bfr:BF3052

3. 1-(5-phospho-D-ribosyl)-AMP 1,6-hydrolase, EC 3.5.4.19
   H2O + Phosphoribosyl-AMP ⇌ phosphoribosylformiminoaicar-phosphate  (cytosol)
   Genes: bfr:BF3052

4. 1-(5-Phosphoribosyl)-5-[(5-Phosphoribosylamino)Methylideneamino]Imidazole-4-Carboxamide Ketol-Isomerase, EC 5.3.1.16
   phosphoribosylformiminoaicar-phosphate ⇌ phosphoribulosylformimino-AICAR-phosphate  (cytosol)
   Genes: bfg:BF638R_2898

5. GLUTAMIDOTRANS-RXN, EC 2.4.2.-, 4.1.3.-, 4.3.2.10
   phosphoribulosylformimino-AICAR-phosphate + L-Glutamine → D-erythro-imidazol-glycerol-phosphate + AICAR + L-Glutamate + H+  (cytosol)
   Genes: bfg:BF638R_2897 or rsy:RSUY_05230 or bfr:BF3055

6. 5-Formiminotetrahydrofolate:L-glutamate N-formiminotransferase, EC 2.1.2.5
   5-Formiminotetrahydrofolate + L-Glutamate ⇌ N-Formimino-L-glutamate + Tetrahydrofolate  (cytosol)
   Genes: bfs:BF9343_3864 or mgin:FRZ54_10445

7. 5-Amino-2-oxopentanoate:2-oxoglutarate aminotransferase, EC 2.6.1.9
   L-Glutamate + imidazole acetol-phosphate ⇌ 2-Oxoglutarate + L-histidinol-phosphate  (cytosol)
   Genes: bfs:BF9343_2942

8. HISTIDPHOS-RXN, EC 3.1.3.15
   L-histidinol-phosphate + H2O → Phosphate + L-Histidinol  (cytosol)
   Genes: bfr:BF1583 or bfr:BF3187 or bfr:BF0961

9. Histidinol dehydrogenase, EC 1.1.1.23
   L-Histidinol + NAD ⇌ NADH + H+ + L-Histidinal  (cytosol)
   Genes: tpi:TREPR_3204 or bfs:BF9343_2943

10. Histidinal dehydrogenase, EC 1.1.1.23
   L-Histidinal + H2O + NAD ⇌ L-Histidine + NADH + 2 H+  (cytosol)
   Genes: tpi:TREPR_3204 or bfs:BF9343_2943

11. L-Histidine Ammonia-Lyase (Urocanate-Forming), EC 4.3.1.3
   L-Histidine → Urocanate + NH3  (cytosol)
   Genes: bfr:BF4144

12. 4,5-Dihydro-4-oxo-5-imidazolepropanoate hydro-lyase, EC 4.2.1.49
   4-Imidazolone-5-propanoate ⇌ Urocanate + H2O  (cytosol)
   Genes: bfs:BF9343_3865

13. L-Histidine Carboxy-Lyase (Histamine-Forming), EC 4.1.1.22, 4.1.1.28
   H+ + L-Histidine → Histamine + CO2  (cytosol)
   Genes: bfg:BF638R_1500

14. D-erythro-1-(Imidazol-4-yl)glycerol 3-phosphate hydro-lyase, EC 4.2.1.19
   D-erythro-imidazol-glycerol-phosphate → imidazole acetol-phosphate + H2O  (cytosol)
   Genes: bfr:BF3187

15. Imidazole acetaldehyde:NAD+ oxidoreductase, EC 1.2.1.3
   Imidazole acetaldehyde + H2O + NAD ⇌ 4-Imidazoleacetate + NADH + 2 H+  (cytosol)
   Genes: sld:T261_0279

16. 4-imidazolone-5-propanoate amidohydrolase, EC 3.5.2.7
   4-Imidazolone-5-propanoate + H2O → N-Formimino-L-glutamate  (cytosol)
   Genes: bfs:BF9343_3863

Genes: bfg:BF638R_2897, rsy:RSUY_05230, bfr:BF3055, bfr:BF3052, bfs:BF9343_3864, mgin:FRZ54_10445, tpi:TREPR_3204, bfs:BF9343_2943, bfr:BF1583, bfr:BF3187, bfr:BF0961, bfg:BF638R_2898, bfr:BF3190, sld:T261_0279, bfs:BF9343_2942, bfs:BF9343_3863, bfs:BF9343_3865, bfr:BF4144, bfg:BF638R_1500